One subsystem of Model Exported from COBRA Toolbox (emilpaulitz/PCM), a genome-scale metabolic model of Arabidopsis thaliana: 5 reactions and 13 genes.

1. glycerol:NAD+ oxidoreductase, EC 1.1.1.21, 1.1.1.72
   NAD+ + Glycerol -> NADH + H+, proton + D-Glyceraldehyde  (chloroplast)
   Genes: GRMZM2G059314_T07.CDS or GRMZM2G059314_T01.CDS or GRMZM2G059314_T05.CDS or GRMZM2G059314_T02.CDS
   Note: Evidence and GPR from Uniprot or BRENDA

2. UDP-sulfoquinovose synthase, EC 3.13.1.1
   UDP-Glucose + H+, proton + Sulfite -> H2O, water + UDP-6-sulfoquinovose  (chloroplast)
   Genes: LOC100839228 or LOC100840118 or lcl_NC_016132.3_prot_XP_003568553.1_3877 or lcl_NC_016132.3_prot_XP_010231460.1_3878 or lcl_NC_016133.3_prot_XP_003574390.1_4589 or lcl_NC_016133.3_prot_XP_014757170.1_4590

3. D-glyceraldehyde:NAD+ oxidoreductase, EC 1.2.1.3
   H2O, water + NAD+ + D-Glyceraldehyde -> NADH + 2 H+, proton + Glycerate  (chloroplast)
   Genes: ALDH3I1
   Note: Imported from aragem model, gpr from Uniprot

4. ATP:glycerol 3-phosphotransferase, EC 2.7.1.30
   Adenosine 5-triphosphate + Glycerol <-> Adenosine 5-diphosphate + H+, proton + sn-Glycerol 3-phosphate  (chloroplast)
   Genes: Potri.009G122300 or Potri.003G030900
   Note: Evidence and GPR from Uniprot or BRENDA

5. glycerol:NADP+ oxidoreductase, EC 1.1.1.2, 1.1.1.21, 1.1.1.372, 1.1.1.72
   NADP+ + Glycerol -> NADPH + H+, proton + D-Glyceraldehyde  (chloroplast)
   Genes: GRMZM2G059314_T07.CDS or GRMZM2G059314_T01.CDS or GRMZM2G059314_T05.CDS or GRMZM2G059314_T02.CDS
   Note: Evidence and GPR from Uniprot or BRENDA

Subsystem: glycerolipid metabolism